Cardiolipin Biosynthesis CL(14:0/16:0/18:0/20:4(8Z,11Z,14Z,17Z)) (SMP0082831, PW083849)

Organism: Caenorhabditis elegans
Category: Metabolic

Reactions
1. NADH + Dihydroxyacetone phosphate + Hydrogen Ion => NAD + Glycerol 3-phosphate; catalysed by Glycerol-3-phosphate dehydrogenase [NAD(+)], cytoplasmic (gpdh-2)
2. Tetradecanoyl-CoA + Glycerol 3-phosphate => Coenzyme A + LPA(14:0/0:0); catalysed by Probable glycerol-3-phosphate acyltransferase, mitochondrial (acl-6)
3. Palmityl-CoA + LPA(14:0/0:0) => Coenzyme A + PA(14:0/16:0); catalysed by Putative 1-acyl-sn-glycerol-3-phosphate acyltransferase acl-1 (acl-1)
4. Transport: PA(14:0/16:0) [Mitochondrial Outer Membrane] => PA(14:0/16:0) [Mitochondrial Inner Membrane]
5. Cytidine triphosphate + PA(14:0/16:0) => CDP-DG(14:0/16:0) + Pyrophosphate; catalysed by Phosphatidate cytidylyltransferase (cdgs-1); EC 2.7.7.41
6. CDP-DG(14:0/16:0) + Glycerol 3-phosphate => PGP(14:0/16:0) + Cytidine monophosphate; catalysed by CDP-diacylglycerol--glycerol-3-phosphate 3-phosphatidyltransferase (pgs-1); EC 2.7.8.5
7. PGP(14:0/16:0) + Water => PG(14:0/16:0) + Phosphate; catalysed by Uncharacterized protein (F13D11.3)
8. CDP-DG(18:0/20:4(8Z,11Z,14Z,17Z)) + PG(14:0/16:0) => Cytidine monophosphate + CL(14:0/16:0/18:0/20:4(8Z,11Z,14Z,17Z)); catalysed by Probable cardiolipin synthase (CMP-forming) (crls-1)

Linked pathways
Glycolysis via Dihydroxyacetone phosphate

Proteins
Probable glycerol-3-phosphate dehydrogenase 2 (gpdh-2, P34517); Probable cardiolipin synthase (CMP-forming) (crls-1, O01916); Uncharacterized protein (F13D11.3, Q19388); CDP-diacylglycerol--glycerol-3-phosphate 3-phosphatidyltransferase (pgs-1, Q9BL79); Phosphatidate cytidylyltransferase (cdgs-1, P53439); Putative 1-acyl-sn-glycerol-3-phosphate acyltransferase acl-1 (acl-1, Q93841); Probable glycerol-3-phosphate acyltransferase, mitochondrial (acl-6, Q22949)

Metabolites
CDP-DG(14:0/16:0); CDP-DG(18:0/20:4(8Z,11Z,14Z,17Z)); CL(14:0/16:0/18:0/20:4(8Z,11Z,14Z,17Z)); Coenzyme A; Cytidine monophosphate; Cytidine triphosphate; Dihydroxyacetone phosphate; Glycerol 3-phosphate; Hydrogen Ion; LPA(14:0/0:0); NAD; NADH; PA(14:0/16:0); PG(14:0/16:0); PGP(14:0/16:0); Palmityl-CoA; Phosphate; Pyrophosphate; Tetradecanoyl-CoA; Water

Description
Cardiolipin (CL) is an important component of the inner mitochondrial membrane where it constitutes about 20% of the total lipid composition. It is essential for the optimal function of numerous enzymes that are involved in mitochondrial energy metabolism (Wikipedia). Cardiolipin biosynthesis occurs mainly in the mitochondria, but there also exists an alternative synthesis route for CDP-diacylglycerol that takes place in the endoplasmic reticulum. This second route may supplement this pathway. All membrane-localized enzymes are coloured dark green in the image. First, dihydroxyacetone phosphate (or glycerone phosphate) from glycolysis is used by the cytosolic enzyme glycerol-3-phosphate dehydrogenase [NAD(+)] to synthesize sn-glycerol 3-phosphate. Second, the mitochondrial outer membrane enzyme glycerol-3-phosphate acyltransferase esterifies an acyl-group to the sn-1 position of sn-glycerol 3-phosphate to form 1-acyl-sn-glycerol 3-phosphate (lysophosphatidic acid or LPA). Third, the enzyme 1-acyl-sn-glycerol-3-phosphate acyltransferase converts LPA into phosphatidic acid (PA or 1,2-diacyl-sn-glycerol 3-phosphate) by esterifying an acyl-group to the sn-2 position of the glycerol backbone. PA is then transferred to the inner mitochondrial membrane to continue cardiolipin synthesis. Fourth, magnesium-dependent phosphatidate cytidylyltransferase catalyzes the conversion of PA into CDP-diacylglycerol. Fifth, CDP-diacylglycerol--glycerol-3-phosphate 3-phosphatidyltransferase synthesizes phosphatidylglycerophosphate (PGP). Sixth, phosphatidylglycerophosphatase and protein-tyrosine phosphatase dephosphorylates PGP to form phosphatidylglycerol (PG). Last, cardiolipin synthase catalyzes the synthesis of cardiolipin by transferring a phosphatidyl group from a second CDP-diacylglycerol to PG.

References
PMID 22409430, PMID 28978773, PMID 26121959